One subsystem of Brevundimonas-naejangsanensis (paromita98/RECONSTRUCTION-OF-GENOME-SCALE-METABOLIC-MODEL), a genome-scale metabolic model of Brevundimonas naejangsanensis: 4 reactions and 7 genes.

- 2 Acetyl-CoA <=> CoA + Acetoacetyl-CoA in the cytosol. Acetyl-CoA:acetyl-CoA C-acetyltransferase (EC 2.3.1.9), encoded by NZ_CP032707_1_1318063_1319265 or NZ_CP032707_1_193219_192020 or NZ_CP032707_1_2505423_2504272 or NZ_CP032707_1_649706_648540 or NZ_CP032707_1_850440_851642.
- Isopentenyldiphosphate <=> DMAPP in the cytosol. Isopentenyl-diphosphate delta3-delta2-isomerase (EC 5.3.3.2), encoded by NZ_CP032707_1_2436160_2437113.
- Acetyl-CoA + Butyryl-CoA <=> CoA + 3-Oxohexanoyl-CoA in the cytosol. butanoyl-CoA:acetyl-CoA C-butanoyltransferase (EC 2.3.1.9, 2.3.1.16), encoded by NZ_CP032707_1_1318063_1319265 or NZ_CP032707_1_649730_648540.
- Isopentenyl phosphate <=> DMAP in the cytosol. Isopentenyl phosphate isomerase (EC 5.3.3.2), encoded by NZ_CP032707_1_2436160_2437113.

Genes: NZ_CP032707_1_1318063_1319265, NZ_CP032707_1_193219_192020, NZ_CP032707_1_2505423_2504272, NZ_CP032707_1_649706_648540, NZ_CP032707_1_850440_851642, NZ_CP032707_1_2436160_2437113, NZ_CP032707_1_649730_648540

Subsystem: mevalonate pathway IV (archaea)